Phenylalanine metabolism in Lactiplantibacillus plantarum
Subsystem of Lactobacillus plantarum strain K36 (Tjmoutinho/Lactobacillus), a genome-scale metabolic model of Lactiplantibacillus plantarum. It holds 3 reactions and 4 genes.
The model file names no subsystems; reactions are grouped by the subsystem or pathway that their identifiers have in BiGG, VMH, KEGG or MetaCyc, so a group may be only a fragment of its pathway.

- H2O + H+ + 2-Phenylacetamide <=> NH3 + PACT in the cytosol. 2-phenylacetamide amidohydrolase (EC 3.5.1.4), encoded by 1590_._350_._peg_._439.
- NAD + CoA + Acetaldehyde <=> NADH + Acetyl-CoA + H+ in the cytosol. acetaldehyde:NAD+ oxidoreductase (CoA-acetylating) (EC 1.2.1.10), encoded by 1590_._350_._peg_._358 or 1590_._350_._peg_._57.
- 2-Oxoglutarate + L-Phenylalanine <=> L-Glutamate + Phenylpyruvate in the cytosol. L-Phenylalanine:2-oxoglutarate aminotransferase (EC 2.6.1.1, 2.6.1.5, 2.6.1.57), encoded by 1590_._350_._peg_._2275.

Genes: 1590_._350_._peg_._439, 1590_._350_._peg_._358, 1590_._350_._peg_._57, 1590_._350_._peg_._2275